Path2Models BMID000000140743: Novobiocin biosynthesis
Organism: Cellulomonas flavigena (strain ATCC 482 / DSM 20109 / NCIB 8073 / NRS 134)
2 reactions and 4 genes.
The model assigns no subsystems; reactions are grouped by the KEGG pathway of their KEGG reaction, so a group may be only a fragment of its pathway. Arrows are two-way because the pipeline did not curate directions.

- 2-oxoglutarate + L-tyrosine zwitterion <-> 3-(4-hydroxyphenyl)pyruvate + L-glutamate in the intracellular. L-tyrosine:2-oxoglutarate aminotransferase (EC 2.6.1.1, 2.6.1.5, 2.6.1.57, 2.6.1.9), encoded by Cfla_1613 or Cfla_3395.
- prephenate + NAD(+) <-> NADH(2-) + CO(2) + 3-(4-hydroxyphenyl)pyruvate in the intracellular. Prephenate:NAD+ oxidoreductase(decarboxylating) (EC 1.3.1.12, 1.3.1.43, 1.3.1.52), encoded by Cfla_1927 or MetaCyc_GHDJ_1959_MONOMER.

Genes: Cfla_1613, Cfla_3395, Cfla_1927, MetaCyc_GHDJ_1959_MONOMER